One subsystem of AGORA2 Escherichia coli MS 146 1, a genome-scale metabolic model of Escherichia coli MS 146 1, version 2.01: 7 reactions and 6 genes.

- Cyanate + H2O => Carbamate in the cytosol. carbamate hydro-lyase (EC 4.2.1.104), encoded by HMPREF9543_RS11750 or WP_000616243.1.
- Carbamate + 2 H+ <=> CO2 + Ammonium in the cytosol. carbamate hydro-lyase (EC 4.2.1.104), encoded by WP_000616243.1 or HMPREF9543_RS11750.
- Cyanate + H+ + Bicarbonate <=> Carbamate + CO2 in the cytosol. Cyanate C-N-lyase, encoded by WP_000616243.1 or HMPREF9543_RS11750.
- H2O + NAD+ + Ammonium <=> 2 H+ + Hydroxylamine + NADH in the cytosol. NADH:hydroxylamine oxidoreductase, encoded by WP_000458809.1 or HMPREF9543_RS09255.
- NADH + 2 Nitric oxide + 2 O2 => H+ + NAD+ + 2 Nitrate in the cytosol. nitric oxide dioxygenase (EC 1.14.12.17), encoded by 749540.3.4593_88.peg.
- NADPH + 2 Nitric oxide + 2 O2 => H+ + NADP+ + 2 Nitrate in the cytosol. nitric oxide dioxygenase (EC 1.14.12.17), encoded by 749540.3.4593_88.peg.
- H2O + 2 H+ + (-)-Ureidoglycolate => CO2 + glyoxylate + 2 Ammonium in the cytosol. Ureidoglycolate hydrolase (EC 3.5.3.19), encoded by HMPREF9543_RS00090.

Subsystem: Nitrogen metabolism